Inositol phosphate metabolism - Staphylococcus aureus subsp. aureus JH9 (MRSA/VISA)
KEGG pathway saj00562
Organism: Staphylococcus aureus subsp. aureus JH9 (MRSA/VISA) (Prokaryotes > Bacteria > Bacilli > Staphylococcus)
Genes are placed on KEGG's reference pathway by orthology. The organism may not use every step.
Class: Metabolism > Carbohydrate metabolism

## Reactions
1D-myo-Inositol 3-phosphate => myo-Inositol. 1D-myo-Inositol 3-phosphate + H2O <=> myo-Inositol + Orthophosphate (R01187, EC 3.1.3.25). Catalysed by myo-inositol-1(or 4)-monophosphatase: SaurJH9_1167, SaurJH9_2335.
1-Phosphatidyl-D-myo-inositol => Inositol 1-phosphate. 1-Phosphatidyl-D-myo-inositol + H2O <=> Inositol 1-phosphate + 1,2-Diacyl-sn-glycerol (R03332, EC 3.1.4.3, 4.6.1.13). Catalysed by phospholipase C: SaurJH9_2061; 1-phosphatidylinositol phosphodiesterase: SaurJH9_0083.
Inositol 1-phosphate => myo-Inositol. Inositol 1-phosphate + H2O <=> myo-Inositol + Orthophosphate (R01185, EC 3.1.3.25). Catalysed by myo-inositol-1(or 4)-monophosphatase: SaurJH9_1167, SaurJH9_2335.
Glycerone phosphate => D-Glyceraldehyde 3-phosphate. D-Glyceraldehyde 3-phosphate <=> Glycerone phosphate (R01015, EC 5.3.1.1). Catalysed by triosephosphate isomerase (TIM): SaurJH9_0799.
myo-Inositol 4-phosphate => myo-Inositol. myo-Inositol 4-phosphate + H2O <=> myo-Inositol + Orthophosphate (R01186, EC 3.1.3.25). Catalysed by myo-inositol-1(or 4)-monophosphatase: SaurJH9_1167, SaurJH9_2335.
